One subsystem of BC03LN_87 (blhansen/GEM_method_review), a genome-scale metabolic model of an organism or community that the file does not name: 4 reactions and 10 genes.
The model file names no subsystems; reactions are grouped by the subsystem or pathway that their identifiers have in BiGG, VMH, KEGG or MetaCyc, so a group may be only a fragment of its pathway.

1. glyceraldehyde-3-phosphate dehydrogenase, EC 1.2.1.12, 1.2.1.59
   glyceraldehyde 3-phosphate(2-) + NAD(1-) + hydrogenphosphate ⇌ 3-phosphonato-D-glyceroyl phosphate(4-) + proton + NADH(2-)  (cytoplasm)
   Genes: HGNC:24864 or HGNC:4141

2. phosphoglycerate kinase, EC 2.7.2.3
   3-phosphonato-D-glycerate(3-) + ATP(4-) ⇌ 3-phosphonato-D-glyceroyl phosphate(4-) + ADP(3-)  (cytoplasm)
   Genes: HGNC:8896 or HGNC:8898

3. hexokinase (D-glucose:ATP), EC 2.7.1.1, 2.7.1.2
   ATP(4-) + D-glucopyranose → ADP(3-) + D-glucopyranose 6-phosphate(2-) + proton  (cytoplasm)
   Genes: HGNC:23302 or HGNC:4195 or HGNC:4922 or HGNC:4923 or HGNC:4925

4. Phosphoenolpyruvate carboxykinase (GTP)
   GTP(4-) + oxaloacetate(2-) → carbon dioxide + GDP(3-) + phosphoenolpyruvate  (cytoplasm)
   Genes: HGNC:8724

Subsystem: Glycolysis / Gluconeogenesis